# Biosynthesis of secondary metabolites - Ralstonia solanacearum PSI07 (part 3 of 3)
KEGG pathway rsl01110
Organism: Ralstonia solanacearum PSI07 (Prokaryotes > Bacteria > Betaproteobacteria > Ralstonia)
Derived from the reference map by orthology, which does not show that the pathway is active here.

## Further reactions
  Links Triacylglycerol and 1,2-Diacyl-sn-glycerol. Triacylglycerol + H2O <=> 1,2-Diacyl-sn-glycerol + Fatty acid (R02250, EC 3.1.1.3). Catalysed by triacylglycerol lipase: RPSI07_mp1160.
  CDP-diacylglycerol <=> Phosphatidylserine. CDP-diacylglycerol + L-Serine <=> CMP + Phosphatidylserine (R01800, EC 2.7.8.8). Catalysed by CDP-diacylglycerol---serine O-phosphatidyltransferase: pssA (RPSI07_1357).
  Phosphatidylserine <=> Phosphatidylethanolamine. Phosphatidylserine <=> Phosphatidylethanolamine + CO2 (R02055, EC 4.1.1.65). Catalysed by phosphatidylserine decarboxylase: psd (RPSI07_1356).
  Phosphatidylethanolamine <=> Phosphatidate. Phosphatidylethanolamine + H2O <=> Ethanolamine + Phosphatidate (R02051, EC 3.1.4.4). Catalysed by phospholipase D1/2: pld (RPSI07_mp0694).
  Phosphatidate <=> CDP-diacylglycerol. CTP + Phosphatidate <=> Diphosphate + CDP-diacylglycerol (R01799, EC 2.7.7.41). Catalysed by phosphatidate cytidylyltransferase: RPSI07_1953.
  Phosphatidylcholine <=> Phosphatidate. Phosphatidylcholine + H2O <=> Phosphatidate + Choline (R01310, EC 3.1.4.4). Catalysed by phospholipase D1/2: pld.
  Phosphatidate <=> 1-Acyl-sn-glycerol 3-phosphate. Phosphatidate + CoA <=> 1-Acyl-sn-glycerol 3-phosphate + Acyl-CoA (R02241, EC 2.3.1.51). Catalysed by 1-acyl-sn-glycerol-3-phosphate acyltransferase: plsC (RPSI07_2671), plsC (RPSI07_2842).
  Phosphatidylcholine <=> 1,2-Diacyl-sn-glycerol. Phosphatidylcholine + H2O <=> 1,2-Diacyl-sn-glycerol + Choline phosphate (R01312, EC 3.1.4.3). Catalysed by phospholipase C: plcN (RPSI07_3091).
  1,2-Diacyl-sn-glycerol <=> Phosphatidate. ATP + 1,2-Diacyl-sn-glycerol <=> ADP + Phosphatidate (R02240, EC 2.7.1.107). Catalysed by diacylglycerol kinase (ATP): dgkA (RPSI07_1343).
  Phosphatidylethanolamine <=> 1,2-Diacyl-sn-glycerol. Phosphatidylethanolamine + H2O <=> 1,2-Diacyl-sn-glycerol + Ethanolamine phosphate (R02052, EC 3.1.4.3). Catalysed by phospholipase C: plcN.
  ADP <=> ATP. ATP + NDP <=> ADP + Nucleoside triphosphate (R00331, EC 2.7.4.6). Catalysed by nucleoside-diphosphate kinase: ndk (RPSI07_2166).
  L-Ornithine <=> L-Glutamate 5-semialdehyde. L-Ornithine + 2-Oxoglutarate <=> L-Glutamate 5-semialdehyde + L-Glutamate (R00667, EC 2.6.1.13). Catalysed by ornithine--oxo-acid transaminase: rocD (RPSI07_3214).
  L-Glutamate 5-semialdehyde <=> L-Glutamyl 5-phosphate. L-Glutamate 5-semialdehyde + Orthophosphate + NADP+ <=> L-Glutamyl 5-phosphate + NADPH + H+ (R03313, EC 1.2.1.41). Catalysed by glutamate-5-semialdehyde dehydrogenase: proA (RPSI07_0769).
  N-Acetyl-L-glutamate 5-semialdehyde <=> N-Acetyl-L-glutamate 5-phosphate. N-Acetyl-L-glutamate 5-semialdehyde + Orthophosphate + NADP+ <=> N-Acetyl-L-glutamate 5-phosphate + NADPH + H+ (R03443, EC 1.2.1.38). Catalysed by N-acetyl-gamma-glutamyl-phosphate reductase: argC (RPSI07_3239), argC (RPSI07_mp0721).
  S-Adenosylmethioninamine + Putrescine <=> Spermidine. S-Adenosylmethioninamine + Putrescine <=> 5'-Methylthioadenosine + Spermidine (R01920, EC 2.5.1.16). Catalysed by spermidine synthase: speE (RPSI07_mp1342).
  L-Ornithine <=> L-Proline. L-Ornithine <=> L-Proline + Ammonia (R00671, EC 4.3.1.12). Catalysed by ornithine cyclodeaminase: arcB (RPSI07_mp0417).
  sn-Glycerol 3-phosphate <=> Glycerone phosphate. sn-Glycerol 3-phosphate + NAD+ <=> Glycerone phosphate + NADH + H+ (R00842, EC 1.1.1.94). Catalysed by glycerol-3-phosphate dehydrogenase (NAD(P)+): gpsA (RPSI07_3052).
  sn-Glycerol 3-phosphate <=> Glycerone phosphate. sn-Glycerol 3-phosphate + NADP+ <=> Glycerone phosphate + NADPH + H+ (R00844, EC 1.1.1.94). Catalysed by glycerol-3-phosphate dehydrogenase (NAD(P)+): gpsA.
  sn-Glycerol 3-phosphate <=> Glycerone phosphate. sn-Glycerol 3-phosphate + FAD <=> Glycerone phosphate + FADH2 (R00848, EC 1.1.5.3). Catalysed by glycerol-3-phosphate dehydrogenase: glpD (RPSI07_0451).
  sn-Glycerol 3-phosphate <=> 1-Acyl-sn-glycerol 3-phosphate. Acyl phosphate + sn-Glycerol 3-phosphate <=> 1-Acyl-sn-glycerol 3-phosphate + Orthophosphate (R12241, EC 2.3.1.275). Catalysed by acyl phosphate:glycerol-3-phosphate acyltransferase: plsY (RPSI07_0920).
  D-Ribulose 5-phosphate <=> D-Xylulose 5-phosphate (R01529, EC 5.1.3.1). Catalysed by ribulose-phosphate 3-epimerase: rpe (RPSI07_0625).
  2-Polyprenyl-6-methoxyphenol <=> 2-Polyprenyl-6-methoxy-1,4-benzoquinone. 2-Polyprenyl-6-methoxyphenol + Oxygen <=> 2-Polyprenyl-6-methoxy-1,4-benzoquinone + H2O (R08773, EC 1.14.13.-). Catalysed by 2-octaprenyl-6-methoxyphenol hydroxylase: ubiH.
  2-Polyprenyl-6-methoxy-1,4-benzoquinone <=> 2-Polyprenyl-3-methyl-6-methoxy-1,4-benzoquinone. 2-Polyprenyl-6-methoxy-1,4-benzoquinone + S-Adenosyl-L-methionine <=> 2-Polyprenyl-3-methyl-6-methoxy-1,4-benzoquinone + S-Adenosyl-L-homocysteine (R08774). Catalysed by demethylmenaquinone methyltransferase / 2-methoxy-6-polyprenyl-1,4-benzoquinol methylase: ubiE.
  2-Polyprenyl-3-methyl-6-methoxy-1,4-benzoquinone <=> 2-Polyprenyl-3-methyl-5-hydroxy-6-methoxy-1,4-benzoquinone. 2-Polyprenyl-3-methyl-6-methoxy-1,4-benzoquinone + Reduced acceptor + Oxygen <=> 2-Polyprenyl-3-methyl-5-hydroxy-6-methoxy-1,4-benzoquinone + Acceptor + H2O (R08775, EC 1.14.13.-). Catalysed by 3-demethoxyubiquinol 3-hydroxylase: RPSI07_0652.
  D-Fructose 1,6-bisphosphate <=> Glycerone phosphate + D-Glyceraldehyde 3-phosphate (R01068, EC 4.1.2.13). Catalysed by fructose-bisphosphate aldolase, class II: fbaA (RPSI07_2780).
  D-Glyceraldehyde 3-phosphate <=> Glycerone phosphate (R01015, EC 5.3.1.1). Catalysed by triosephosphate isomerase (TIM): tpiA (RPSI07_1365).
  D-Glyceraldehyde 3-phosphate <=> 3-Phospho-D-glyceroyl phosphate. D-Glyceraldehyde 3-phosphate + Orthophosphate + NAD+ <=> 3-Phospho-D-glyceroyl phosphate + NADH + H+ (R01061, EC 1.2.1.12). Catalysed by glyceraldehyde 3-phosphate dehydrogenase (phosphorylating): gapA (RPSI07_0760).
  D-Glyceraldehyde 3-phosphate + D-Fructose 6-phosphate <=> D-Erythrose 4-phosphate + D-Xylulose 5-phosphate. D-Fructose 6-phosphate + D-Glyceraldehyde 3-phosphate <=> D-Erythrose 4-phosphate + D-Xylulose 5-phosphate (R01067, EC 2.2.1.1). Catalysed by transketolase: tktA (RPSI07_0759).
  D-Glyceraldehyde 3-phosphate + Sedoheptulose 7-phosphate <=> D-Xylulose 5-phosphate + D-Ribose 5-phosphate. Sedoheptulose 7-phosphate + D-Glyceraldehyde 3-phosphate <=> D-Ribose 5-phosphate + D-Xylulose 5-phosphate (R01641, EC 2.2.1.1). Catalysed by transketolase: tktA.
  D-Ribose 5-phosphate <=> 5-Phospho-alpha-D-ribose 1-diphosphate. ATP + D-Ribose 5-phosphate <=> AMP + 5-Phospho-alpha-D-ribose 1-diphosphate (R01049, EC 2.7.6.1). Catalysed by ribose-phosphate pyrophosphokinase: prs (RPSI07_3012).
  D-Ribose 5-phosphate <=> D-Ribulose 5-phosphate (R01056, EC 5.3.1.6). Catalysed by ribose 5-phosphate isomerase A: rpiA (RPSI07_2145).
  D-Glyceraldehyde 3-phosphate + Sedoheptulose 7-phosphate <=> D-Erythrose 4-phosphate + D-Fructose 6-phosphate. Sedoheptulose 7-phosphate + D-Glyceraldehyde 3-phosphate <=> D-Erythrose 4-phosphate + D-Fructose 6-phosphate (R08575, EC 2.2.1.2). Catalysed by transaldolase: tal (RPSI07_2146).
  D-Fructose 6-phosphate <=> D-Fructose 1,6-bisphosphate. D-Fructose 1,6-bisphosphate + H2O <=> D-Fructose 6-phosphate + Orthophosphate (R00762, EC 3.1.3.11). Catalysed by fructose-1,6-bisphosphatase I: fbp (RPSI07_1307).
  L-2-Aminoadipate <=> 2-Oxoadipate. L-2-Aminoadipate + 2-Oxoglutarate <=> 2-Oxoadipate + L-Glutamate (R01939, EC 2.6.1.39). Catalysed by 2-aminoadipate transaminase: RPSI07_2410, RPSI07_3183.
  2-Oxoadipate <=> Glutaryl-CoA. 2-Oxoadipate + CoA + NAD+ <=> Glutaryl-CoA + CO2 + NADH + H+ (R01933, EC 1.2.1.-). Catalysed by dihydrolipoyl dehydrogenase: pdhL, lpdA; 2-oxoglutarate dehydrogenase E2 component (dihydrolipoamide succinyltransferase): sucB.
  Glutaryl-CoA <=> Crotonoyl-CoA. Glutaryl-CoA + Electron-transferring flavoprotein <=> Crotonoyl-CoA + Reduced electron-transferring flavoprotein + CO2 (R02488, EC 1.3.8.6). Catalysed by glutaryl-CoA dehydrogenase: RPSI07_2584.
  Indole <=> L-Tryptophan. L-Serine + Indole <=> L-Tryptophan + H2O (R00674, EC 4.2.1.20). Catalysed by tryptophan synthase alpha chain: trpA; tryptophan synthase beta chain: trpB.
  S-Adenosyl-L-methionine <=> S-Adenosylmethioninamine. S-Adenosyl-L-methionine + H+ <=> S-Adenosylmethioninamine + CO2 (R00178, EC 4.1.1.50). Catalysed by S-adenosylmethionine decarboxylase: RPSI07_mp1328.
  L-Arginine <=> Urea + L-Ornithine. L-Arginine + H2O <=> L-Ornithine + Urea (R00551, EC 3.5.3.1). Catalysed by arginase: rocF (RPSI07_3215).
  L-Arginine <=> Agmatine. L-Arginine <=> Agmatine + CO2 (R00566, EC 4.1.1.19). Catalysed by arginine decarboxylase: adi (RPSI07_1103).
  Agmatine <=> Putrescine. Agmatine + H2O <=> Putrescine + Urea (R01157, EC 3.5.3.11). Catalysed by agmatinase: RPSI07_mp1681.
  Prephenate <=> 3-(4-Hydroxyphenyl)pyruvate. Prephenate + NAD+ <=> 3-(4-Hydroxyphenyl)pyruvate + CO2 + NADH + H+ (R01728, EC 1.3.1.12). Catalysed by prephenate dehydrogenase: tyrA (RPSI07_2478).
  Isocitrate <=> Oxalosuccinate. Isocitrate + NADP+ <=> Oxalosuccinate + NADPH + H+ (R01899, EC 1.1.1.42). Catalysed by isocitrate dehydrogenase: icd (RPSI07_0976).
  Oxalosuccinate <=> 2-Oxoglutarate. Oxalosuccinate <=> 2-Oxoglutarate + CO2 (R00268, EC 1.1.1.42). Catalysed by isocitrate dehydrogenase: icd.
  (S)-Malate <=> Oxaloacetate. (S)-Malate + Quinone <=> Oxaloacetate + Hydroquinone (R00361, EC 1.1.5.4). Catalysed by malate dehydrogenase (quinone): mqo (RPSI07_mp0750).
  (S)-Malate <=> Fumarate. (S)-Malate <=> Fumarate + H2O (R01082, EC 4.2.1.2). Catalysed by fumarate hydratase, class I: fumA (RPSI07_1475); fumarate hydratase, class II: fumC (RPSI07_mp1318).
  D-Glucose 1-phosphate <=> alpha-D-Glucose 6-phosphate (R00959, EC 5.4.2.2). Catalysed by phosphomannomutase / phosphoglucomutase: cpsG.
  alpha-D-Glucose 6-phosphate <=> beta-D-Glucose 6-phosphate (R02739, EC 5.3.1.9). Catalysed by glucose-6-phosphate isomerase: pgi (RPSI07_1764).
  beta-D-Glucose 6-phosphate <=> D-Glucono-1,5-lactone 6-phosphate. beta-D-Glucose 6-phosphate + NADP+ <=> D-Glucono-1,5-lactone 6-phosphate + NADPH + H+ (R02736, EC 1.1.1.363, 1.1.1.49). Catalysed by glucose-6-phosphate 1-dehydrogenase: zwf (RPSI07_mp1663).
  D-Glucono-1,5-lactone 6-phosphate <=> 6-Phospho-D-gluconate. D-Glucono-1,5-lactone 6-phosphate + H2O <=> 6-Phospho-D-gluconate (R02035, EC 3.1.1.31). Catalysed by 6-phosphogluconolactonase: pgl (RPSI07_mp1662); 6-phosphogluconolactonase: RPSI07_3329, RPSI07_mp0131.
  beta-D-Glucose 6-phosphate <=> D-Glucono-1,5-lactone 6-phosphate. beta-D-Glucose 6-phosphate + NAD+ <=> D-Glucono-1,5-lactone 6-phosphate + NADH + H+ (R10907, EC 1.1.1.363). Catalysed by glucose-6-phosphate 1-dehydrogenase: zwf.
  alpha-D-Glucose 6-phosphate <=> beta-D-Fructose 6-phosphate (R02740, EC 5.3.1.9). Catalysed by glucose-6-phosphate isomerase: pgi.
  alpha-D-Glucose 6-phosphate <=> D-Fructose 6-phosphate (R13199, EC 5.3.1.9). Catalysed by glucose-6-phosphate isomerase: pgi.
  D-Glucose 1-phosphate <=> D-Glucose 6-phosphate (R08639, EC 5.4.2.2). Catalysed by phosphomannomutase / phosphoglucomutase: cpsG.
  D-Glucose 6-phosphate <=> D-Glucose. ATP + D-Glucose <=> ADP + D-Glucose 6-phosphate (R00299, EC 2.7.1.2). Catalysed by glucokinase: glk (RPSI07_mp1661).
  D-Glucose <=> D-Glucono-1,5-lactone. D-Glucose + Quinone <=> D-Glucono-1,5-lactone + Hydroquinone (R00305, EC 1.1.5.9). Catalysed by glucose dehydrogenase: RPSI07_2570.
  D-Gluconic acid <=> 6-Phospho-D-gluconate. ATP + D-Gluconic acid <=> ADP + 6-Phospho-D-gluconate (R01737, EC 2.7.1.12). Catalysed by gluconokinase: gntK (RPSI07_2929), RPSI07_mp0632.
  D-Glucose 6-phosphate <=> D-Fructose 6-phosphate (R00771, EC 5.3.1.9). Catalysed by glucose-6-phosphate isomerase: pgi.
  1D-myo-Inositol 3-phosphate <=> myo-Inositol. 1D-myo-Inositol 3-phosphate + H2O <=> myo-Inositol + Orthophosphate (R01187, EC 3.1.3.25). Catalysed by myo-inositol-1(or 4)-monophosphatase: suhB (RPSI07_2217).
  myo-Inositol <=> 2,4,6/3,5-Pentahydroxycyclohexanone. myo-Inositol + NAD+ <=> 2,4,6/3,5-Pentahydroxycyclohexanone + NADH + H+ (R01183, EC 1.1.1.18). Catalysed by myo-inositol 2-dehydrogenase / D-chiro-inositol 1-dehydrogenase: iolG (RPSI07_2116), RPSI07_2135.
  Starch <=> D-Glucose 1-phosphate. Starch + Orthophosphate <=> Amylose + D-Glucose 1-phosphate (R02111, EC 2.4.1.1). Catalysed by 4-alpha-glucanotransferase: RPSI07_mp0198.
  Starch <=> Maltose + Dextrin. Starch <=> Dextrin + Maltose (R02112, EC 3.2.1.1). Catalysed by maltose alpha-D-glucosyltransferase / alpha-amylase: TreS (RPSI07_mp0202).
  Maltodextrin <=> Maltose. Maltodextrin + H2O <=> Maltose (R11262, EC 3.2.1.1). Catalysed by maltose alpha-D-glucosyltransferase / alpha-amylase: TreS.
  alpha,alpha-Trehalose <=> D-Glucose. alpha,alpha-Trehalose + H2O <=> 2 D-Glucose (R00010, EC 3.2.1.28). Catalysed by alpha,alpha-trehalase: treA (RPSI07_mp0256).
  L-Homoserine <=> O-Succinyl-L-homoserine. Succinyl-CoA + L-Homoserine <=> CoA + O-Succinyl-L-homoserine (R01777, EC 2.3.1.46). Catalysed by homoserine O-acetyltransferase/O-succinyltransferase: metX (RPSI07_3352).
  O-Succinyl-L-homoserine <=> Succinate + L-Cystathionine. O-Succinyl-L-homoserine + L-Cysteine <=> L-Cystathionine + Succinate (R03260, EC 2.5.1.48). Catalysed by cystathionine gamma-synthase: RPSI07_mp0706.
  Succinate <=> Succinyl-CoA. ATP + Succinate + CoA <=> ADP + Orthophosphate + Succinyl-CoA (R00405, EC 6.2.1.5). Catalysed by succinyl-CoA synthetase alpha subunit: sucD (RPSI07_2801); succinyl-CoA synthetase beta subunit: sucC (RPSI07_2802).
  Succinate <=> Fumarate. Quinone + Succinate <=> Hydroquinone + Fumarate (R02164, EC 1.3.5.1). Catalysed by succinate dehydrogenase flavoprotein subunit: sdhA (RPSI07_1435); succinate dehydrogenase iron-sulfur subunit: sdhB (RPSI07_1436); succinate dehydrogenase cytochrome b subunit: sdhC (RPSI07_1433); succinate dehydrogenase membrane anchor subunit: sdhD (RPSI07_1434).
  L-Threonine <=> Glycine. L-Threonine <=> Glycine + Acetaldehyde (R00751, EC 4.1.2.48). Catalysed by threonine aldolase: ltaA (RPSI07_2535).
  L-Threonine <=> 2-Oxobutanoate. L-Threonine <=> 2-Oxobutanoate + Ammonia (R00996, EC 4.3.1.19). Catalysed by threonine dehydratase: RPSI07_2435, ilvA, RPSI07_mp0986; L-serine/L-threonine ammonia-lyase: RPSI07_mp0027.
  Penicillin <=> 6-Aminopenicillanate. Penicillin + H2O <=> Carboxylate + 6-Aminopenicillanate (R02170, EC 3.5.1.11). Catalysed by penicillin G amidase: RPSI07_mp1213.
  Fe-coproporphyrin III <=> Coproporphyrin III. Fe-coproporphyrin III + 2 H+ <=> Coproporphyrin III + Fe2+ (R11329, EC 4.99.1.9). Catalysed by protoporphyrin/coproporphyrin ferrochelatase: hemH.
  Aminofructose 6-phosphate <=> Iminoerythrose 4-phosphate. Aminofructose 6-phosphate + D-Ribose 5-phosphate <=> Iminoerythrose 4-phosphate + Sedoheptulose 7-phosphate (R06590, EC 2.2.1.1). Catalysed by transketolase: tktA.
  AMP <=> ADP. ATP + AMP <=> 2 ADP (R00127, EC 2.7.4.3). Catalysed by adenylate kinase: adk (RPSI07_0931).
  IMP <=> 1-(5'-Phosphoribosyl)-5-formamido-4-imidazolecarboxamide. IMP + H2O <=> 1-(5'-Phosphoribosyl)-5-formamido-4-imidazolecarboxamide (R01127, EC 3.5.4.10). Catalysed by phosphoribosylaminoimidazolecarboxamide formyltransferase / IMP cyclohydrolase: purH (RPSI07_2860).
  IMP <=> Xanthosine 5'-phosphate. IMP + NAD+ + H2O <=> Xanthosine 5'-phosphate + NADH + H+ (R01130, EC 1.1.1.205). Catalysed by IMP dehydrogenase: guaB (RPSI07_1932).
  Xanthosine 5'-phosphate <=> Xanthine. Xanthosine 5'-phosphate + Diphosphate <=> Xanthine + 5-Phospho-alpha-D-ribose 1-diphosphate (R02142, EC 2.4.2.8). Catalysed by hypoxanthine phosphoribosyltransferase: RPSI07_0695.
  Xanthosine 5'-phosphate <=> Xanthosine. Xanthosine 5'-phosphate + H2O <=> Xanthosine + Orthophosphate (R02719, EC 3.1.3.5). Catalysed by 5'/3'-nucleotidase: surE (RPSI07_2173).
  Xanthosine <=> Xanthine. Xanthosine + Orthophosphate <=> Xanthine + alpha-D-Ribose 1-phosphate (R02297, EC 2.4.2.1). Catalysed by purine/pyrimidine-nucleoside phosphorylase: RPSI07_0915.
  L-Asparagine <=> L-Aspartate. L-Asparagine + H2O <=> L-Aspartate + Ammonia (R00485, EC 3.5.1.1). Catalysed by L-asparaginase: ansB (RPSI07_2061); L-asparaginase / beta-aspartyl-peptidase: iaaA (RPSI07_1989).
  Sulfate <=> Adenylyl sulfate. ATP + Sulfate <=> Diphosphate + Adenylyl sulfate (R00529, EC 2.7.7.4). Catalysed by sulfate adenylyltransferase subunit 1: cysN (RPSI07_1053); sulfate adenylyltransferase subunit 2: cysD (RPSI07_1052).
  N-Acetylornithine <=> L-Ornithine. N-Acetylornithine + H2O <=> Acetate + L-Ornithine (R00669, EC 3.5.1.16). Catalysed by acetylornithine deacetylase: argE (RPSI07_0640), argE (RPSI07_1734).
  Ethanol <=> Acetaldehyde. Ethanol + NADP+ <=> Acetaldehyde + NADPH + H+ (R00746, EC 1.1.1.2). Catalysed by alcohol dehydrogenase (NADP+): RPSI07_mp0389, RPSI07_mp0936, ELI (RPSI07_mp1443).
  Ethanol <=> Acetaldehyde. Ethanol + NAD+ <=> Acetaldehyde + NADH + H+ (R00754, EC 1.1.1.1). Catalysed by S-(hydroxymethyl)glutathione dehydrogenase / alcohol dehydrogenase: adhI (RPSI07_2746); alcohol dehydrogenase, propanol-preferring: adhA (RPSI07_0355), RPSI07_1540.
  5-Phosphoribosylamine <=> 5-Phospho-alpha-D-ribose 1-diphosphate. 5-Phosphoribosylamine + Diphosphate + L-Glutamate <=> L-Glutamine + 5-Phospho-alpha-D-ribose 1-diphosphate + H2O (R01072, EC 2.4.2.14). Catalysed by amidophosphoribosyltransferase: purF (RPSI07_1453).
  L-Leucine <=> 4-Methyl-2-oxopentanoate. L-Leucine + 2-Oxoglutarate <=> 4-Methyl-2-oxopentanoate + L-Glutamate (R01090, EC 2.6.1.42). Catalysed by branched-chain amino acid aminotransferase: ilvE.
  Butanoyl-CoA <=> Crotonoyl-CoA. Butanoyl-CoA + FAD <=> FADH2 + Crotonoyl-CoA (R01175, EC 1.3.8.1, 1.3.8.7). Catalysed by butyryl-CoA dehydrogenase: RPSI07_3140; acyl-CoA dehydrogenase: RPSI07_1406, RPSI07_mp0052, RPSI07_mp0908.
  alpha-D-Glucose <=> beta-D-Glucose (R01602, EC 5.1.3.3). Catalysed by aldose 1-epimerase: RPSI07_0755, RPSI07_2308.
  beta-D-Glucose <=> beta-D-Glucose 6-phosphate. ATP + beta-D-Glucose <=> ADP + beta-D-Glucose 6-phosphate (R01600, EC 2.7.1.2). Catalysed by glucokinase: glk.
  Apo-[acyl-carrier protein] <=> Acyl-carrier protein. CoA + Apo-[acyl-carrier protein] <=> Adenosine 3',5'-bisphosphate + Acyl-carrier protein (R01625, EC 2.7.8.7). Catalysed by holo-[acyl-carrier protein] synthase: acpS (RPSI07_2325).
  alpha-D-Glucose <=> alpha-D-Glucose 6-phosphate. ATP + alpha-D-Glucose <=> ADP + alpha-D-Glucose 6-phosphate (R01786, EC 2.7.1.2). Catalysed by glucokinase: glk.
  N-Acetylornithine <=> N-Acetyl-L-glutamate 5-semialdehyde. N-Acetylornithine + 2-Oxoglutarate <=> N-Acetyl-L-glutamate 5-semialdehyde + L-Glutamate (R02283, EC 2.6.1.11). Catalysed by acetylornithine/N-succinyldiaminopimelate aminotransferase: argD (RPSI07_1039).
  (S)-3-Hydroxybutanoyl-CoA <=> Crotonoyl-CoA. (S)-3-Hydroxybutanoyl-CoA <=> Crotonoyl-CoA + H2O (R03026, EC 4.2.1.17). Catalysed by enoyl-CoA hydratase: paaF (RPSI07_0632).
  (S)-2-Methylbutanoyl-CoA <=> 2-Methylbut-2-enoyl-CoA. (S)-2-Methylbutanoyl-CoA + Acceptor <=> 2-Methylbut-2-enoyl-CoA + Reduced acceptor (R03172, EC 1.3.8.1, 1.3.8.7). Catalysed by butyryl-CoA dehydrogenase: RPSI07_3140; acyl-CoA dehydrogenase: RPSI07_1406, RPSI07_mp0052, RPSI07_mp0908.
  Links (S)-2-Methylbutanoyl-CoA and CoA. (S)-2-Methylbutanoyl-CoA + Enzyme N6-(dihydrolipoyl)lysine <=> CoA + [Dihydrolipoyllysine-residue (2-methylpropanoyl)transferase] S-(2-methylbutanoyl)dihydrolipoyllysine (R03174, EC 2.3.1.168). Catalysed by 2-oxoisovalerate dehydrogenase E2 component (dihydrolipoyl transacylase): RPSI07_1839.
  5-Phosphoribosylamine <=> 5'-Phosphoribosylglycinamide. ATP + 5-Phosphoribosylamine + Glycine <=> ADP + Orthophosphate + 5'-Phosphoribosylglycinamide (R04144, EC 6.3.4.13). Catalysed by phosphoribosylamine---glycine ligase: purD (RPSI07_1232).
  5'-Phosphoribosylglycinamide <=> 5'-Phosphoribosyl-N-formylglycinamide. 10-Formyltetrahydrofolate + 5'-Phosphoribosylglycinamide <=> Tetrahydrofolate + 5'-Phosphoribosyl-N-formylglycinamide (R04325, EC 2.1.2.2). Catalysed by phosphoribosylglycinamide formyltransferase 1: purN (RPSI07_1020).
  5'-Phosphoribosyl-N-formylglycinamide <=> 2-(Formamido)-N1-(5'-phosphoribosyl)acetamidine. ATP + 5'-Phosphoribosyl-N-formylglycinamide + L-Glutamine + H2O <=> ADP + Orthophosphate + 2-(Formamido)-N1-(5'-phosphoribosyl)acetamidine + L-Glutamate (R04463, EC 6.3.5.3). Catalysed by phosphoribosylformylglycinamidine synthase: purL (RPSI07_1767).
  2-(Formamido)-N1-(5'-phosphoribosyl)acetamidine <=> Aminoimidazole ribotide. ATP + 2-(Formamido)-N1-(5'-phosphoribosyl)acetamidine <=> ADP + Orthophosphate + Aminoimidazole ribotide (R04208, EC 6.3.3.1). Catalysed by phosphoribosylformylglycinamidine cyclo-ligase: purM (RPSI07_0894).
  Aminoimidazole ribotide <=> 5-Carboxyamino-1-(5-phospho-D-ribosyl)imidazole. ATP + Aminoimidazole ribotide + HCO3- <=> ADP + Orthophosphate + 5-Carboxyamino-1-(5-phospho-D-ribosyl)imidazole (R07404, EC 6.3.4.18). Catalysed by 5-(carboxyamino)imidazole ribonucleotide synthase: purK (RPSI07_2777).
  5-Carboxyamino-1-(5-phospho-D-ribosyl)imidazole <=> 1-(5-Phospho-D-ribosyl)-5-amino-4-imidazolecarboxylate (R07405, EC 5.4.99.18). Catalysed by 5-(carboxyamino)imidazole ribonucleotide mutase: purE (RPSI07_2778).
  1-(5-Phospho-D-ribosyl)-5-amino-4-imidazolecarboxylate <=> 1-(5'-Phosphoribosyl)-5-amino-4-(N-succinocarboxamide)-imidazole. ATP + 1-(5-Phospho-D-ribosyl)-5-amino-4-imidazolecarboxylate + L-Aspartate <=> ADP + Orthophosphate + 1-(5'-Phosphoribosyl)-5-amino-4-(N-succinocarboxamide)-imidazole (R04591, EC 6.3.2.6). Catalysed by phosphoribosylaminoimidazole-succinocarboxamide synthase: purC (RPSI07_2779).
  1-(5'-Phosphoribosyl)-5-amino-4-(N-succinocarboxamide)-imidazole <=> 1-(5'-Phosphoribosyl)-5-amino-4-imidazolecarboxamide. 1-(5'-Phosphoribosyl)-5-amino-4-(N-succinocarboxamide)-imidazole <=> Fumarate + 1-(5'-Phosphoribosyl)-5-amino-4-imidazolecarboxamide (R04559, EC 4.3.2.2). Catalysed by adenylosuccinate lyase: purB (RPSI07_0791).
  1-(5'-Phosphoribosyl)-5-amino-4-imidazolecarboxamide <=> 1-(5'-Phosphoribosyl)-5-formamido-4-imidazolecarboxamide. 10-Formyltetrahydrofolate + 1-(5'-Phosphoribosyl)-5-amino-4-imidazolecarboxamide <=> Tetrahydrofolate + 1-(5'-Phosphoribosyl)-5-formamido-4-imidazolecarboxamide (R04560, EC 2.1.2.3). Catalysed by phosphoribosylaminoimidazolecarboxamide formyltransferase / IMP cyclohydrolase: purH.
  (2S,3S)-3-Hydroxy-2-methylbutanoyl-CoA <=> 2-Methylbut-2-enoyl-CoA. (2S,3S)-3-Hydroxy-2-methylbutanoyl-CoA <=> 2-Methylbut-2-enoyl-CoA + H2O (R04204, EC 4.2.1.17). Catalysed by enoyl-CoA hydratase: paaF.
  2-Octaprenyl-6-methoxy-1,4-benzoquinone <=> 2-Octaprenyl-3-methyl-6-methoxy-1,4-benzoquinone. 2-Octaprenyl-6-methoxy-1,4-benzoquinone + S-Adenosyl-L-methionine <=> 2-Octaprenyl-3-methyl-6-methoxy-1,4-benzoquinone + S-Adenosyl-L-homocysteine (R04990). Catalysed by demethylmenaquinone methyltransferase / 2-methoxy-6-polyprenyl-1,4-benzoquinol methylase: ubiE.
  2-Octaprenyl-3-methyl-5-hydroxy-6-methoxy-1,4-benzoquinone <=> Ubiquinone-8. 2-Octaprenyl-3-methyl-5-hydroxy-6-methoxy-1,4-benzoquinone + S-Adenosyl-L-methionine <=> Ubiquinone-8 + S-Adenosyl-L-homocysteine (R05614, EC 2.1.1.64). Catalysed by 2-polyprenyl-6-hydroxyphenyl methylase / 3-demethylubiquinone-9 3-methyltransferase: ubiG.
  UDP-glucose <=> D-Glucose 1-phosphate. UTP + D-Glucose 1-phosphate <=> Diphosphate + UDP-glucose (R00289, EC 2.7.7.9). Catalysed by UTP--glucose-1-phosphate uridylyltransferase: galU (RPSI07_1185), galU (RPSI07_mp0007).
  D-Fructose <=> D-Fructose 6-phosphate. ATP + D-Fructose <=> ADP + D-Fructose 6-phosphate (R00760, EC 2.7.1.4). Catalysed by fructokinase: frcK (RPSI07_mp1096).
  Sucrose <=> D-Fructose. Sucrose + H2O <=> D-Fructose + D-Glucose (R00801, EC 3.2.1.20, 3.2.1.26). Catalysed by alpha-glucosidase: RPSI07_2310; beta-fructofuranosidase: scrB (RPSI07_mp1101).
  UDP-glucose <=> alpha,alpha'-Trehalose 6-phosphate. UDP-glucose + alpha-D-Glucose 6-phosphate <=> UDP + alpha,alpha'-Trehalose 6-phosphate (R02737, EC 2.4.1.15). Catalysed by trehalose 6-phosphate synthase: RPSI07_mp0625, otsA (RPSI07_mp1146).
  alpha,alpha'-Trehalose 6-phosphate <=> alpha,alpha-Trehalose. alpha,alpha'-Trehalose 6-phosphate + H2O <=> alpha,alpha-Trehalose + Orthophosphate (R02778, EC 3.1.3.12). Catalysed by trehalose 6-phosphate phosphatase: otsB (RPSI07_mp1145).
  (S)-3-Methyl-2-oxopentanoic acid + Enzyme N6-(lipoyl)lysine <=> [Dihydrolipoyllysine-residue (2-methylpropanoyl)transferase] S-(2-methylbutanoyl)dihydrolipoyllysine + CO2 (R04225, EC 1.2.4.4). Catalysed by 2-oxoisovalerate dehydrogenase E1 component subunit alpha: RPSI07_1837; 2-oxoisovalerate dehydrogenase E1 component subunit beta: RPSI07_1838.
  Prephytoene diphosphate <=> all-trans-Phytoene + Diphosphate (R07270, EC 2.5.1.32). Catalysed by 15-cis-phytoene synthase: crtB.
  Enzyme N6-(dihydrolipoyl)lysine + NAD+ <=> Enzyme N6-(lipoyl)lysine + NADH + H+ (R07618, EC 1.8.1.4). Catalysed by dihydrolipoyl dehydrogenase: pdhL, lpdA.

## Other genes on the map
  plsX (RPSI07_2344): Fatty acid/phospholipid synthesis protein [K03621; EC 2.3.1.274]
  RPSI07_mp1518: conserved hypothethical protein [K24843]

## Modules complete in this genome
  Valine/isoleucine biosynthesis, pyruvate => valine / 2-oxobutanoate => isoleucine (M00019)
  Cysteine biosynthesis, serine => cysteine (M00021)
  Shikimate pathway, phosphoenolpyruvate + erythrose-4P => chorismate (M00022)
  Tryptophan biosynthesis, chorismate => tryptophan (M00023)
  Phenylalanine biosynthesis, chorismate => phenylpyruvate => phenylalanine (M00024)
  Histidine biosynthesis, PRPP => histidine (M00026)
  Glyoxylate cycle (M00012)
  Pantothenate biosynthesis, valine/L-aspartate => pantothenate (M00119)
  Threonine biosynthesis, aspartate => homoserine => threonine (M00018)
  Heme biosynthesis, plants and bacteria, glutamate => heme (M00121)
  Leucine biosynthesis, 2-oxoisovalerate => 2-oxoisocaproate (M00432)
  dTDP-L-Rha biosynthesis, Glc-1P => dTDP-L-Rha (M00793)
  Ubiquinone biosynthesis, O2-independent, prokaryotes, chorismate (+ polyprenyl-PP) => ubiquinol (M00989)
